Results_151006_Anaerobic_0.25_iMM904_NADcorrected_1127_FTHFLm (tlawrence3/Tasmanian-Devil): Transport
Organism: Saccharomyces cerevisiae S288C
15 reactions and 13 genes.
The model file names no subsystems; reactions are grouped by the subsystem or pathway that their identifiers have in BiGG, VMH, KEGG or MetaCyc, so a group may be only a fragment of its pathway.

- Adenosine [extracellular space] + H [extracellular space] => Adenosine [cytosol] + H [cytosol]. Adenosine transport in via proton symport, encoded by FUN26.
- L_Asparagine [extracellular space] + H [extracellular space] <=> L_Asparagine [cytosol] + H [cytosol]. L asparagine reversible transport via proton symport, encoded by GAP1 or AGP1 or GNP1 or DIP5.
- R R 2 3 Butanediol [cytosol] <=> R R 2 3 Butanediol [extracellular space]. R R  butanediol transport, no gene assigned.
- Cytidine [extracellular space] + H [extracellular space] => Cytidine [cytosol] + H [cytosol]. Cytidine transport in via proton symport, encoded by FUN26.
- Fumarate [extracellular space] + H [extracellular space] <=> Fumarate [cytosol] + H [cytosol]. Fumarate reversible transport via symport, no gene assigned.
- H [extracellular space] + L_Histidine [extracellular space] <=> H [cytosol] + L_Histidine [cytosol]. L histidine reversible transport via proton symport, encoded by HIP1 or GAP1 or AGP1 or TAT1.
- Indole 3 acetaldehyde [cytosol] <=> Indole 3 acetaldehyde [extracellular space]. Indoleacetaldehyde transport  extracellular, no gene assigned.
- H [extracellular space] + myo_Inositol [extracellular space] => H [cytosol] + myo_Inositol [cytosol]. Inositol transport in via proton symport, encoded by ITR1 or ITR2.
- H [extracellular space] + Inosine [extracellular space] => H [cytosol] + Inosine [cytosol]. Inosine transport in via proton symport, no gene assigned.
- H [extracellular space] + L_Malate [extracellular space] <=> H [cytosol] + L_Malate [cytosol]. L malate reversible transport via proton symport, no gene assigned.
- H [extracellular space] + L_Phenylalanine [extracellular space] <=> H [cytosol] + L_Phenylalanine [cytosol]. L phenylalanine reversible transport via proton symport, encoded by GAP1 or AGP1 or TAT2 or BAP2 or BAP3.
- H [extracellular space] + Riboflavin [extracellular space] => H [cytosol] + Riboflavin [cytosol]. Riboflavin transport in via proton symport, no gene assigned.
- H [extracellular space] + Thymidine [extracellular space] => H [cytosol] + Thymidine [cytosol]. Thymidine transport in via proton symport, no gene assigned.
- H [extracellular space] + L_Tyrosine [extracellular space] <=> H [cytosol] + L_Tyrosine [cytosol]. L tyrosine reversible transport via proton symport, encoded by TAT1 or GAP1 or AGP1 or BAP2 or TAT2 or BAP3 or AGP1.
- H [extracellular space] + Uracil [extracellular space] => H [cytosol] + Uracil [cytosol]. Uracil transport in via proton symport, encoded by FUR4.